AGORA2 Escherichia coli MS 198 1: Glycolysis/gluconeogenesis
Organism: Escherichia coli MS 198 1
35 reactions and 64 genes.

1. 6-phospho-beta-glucosidase, EC 3.2.1.86
   H2O + Salicin 6-phosphate => 2-(Hydroxymethyl)phenol + D-Glucose 6-phosphate  (cytosol)
   Genes: WP_001513393.1 or WP_000110331.1 or HMPREF9552_RS22595 or WP_000078760.1
   MetaNetX MNXR68225

2. alpha-D-Glucose 6-phosphate ketol-isomerase, EC 5.3.1.9
   D-Glucose 6-phosphate <=> beta-D-glucose 6-phosphate  (cytosol)
   Genes: HMPREF9552_RS07790 or WP_001323122.1
   MetaNetX MNXR69084

3. beta-D-Glucose 6-phosphate ketol-isomerase, EC 5.3.1.9
   beta-D-glucose 6-phosphate <=> D-Fructose 6-phosphate  (cytosol)
   Genes: HMPREF9552_RS07790 or WP_001323122.1
   MetaNetX MNXR82946

4. Phosphofructokinase, EC 2.7.1.11
   ATP + D-Fructose 6-phosphate => ADP + D-Fructose 1,6-bisphosphate + H+  (cytosol)
   Genes: 749549.3.2499_23.peg or 749549.3.3730_22.peg
   MetaNetX MNXR102507

5. Fructose-Bisphosphate Aldolase, EC 4.1.2.13
   D-Fructose 1,6-bisphosphate <=> Dihydroxyacetone phosphate + Glyceraldehyde 3-phosphate  (cytosol)
   Genes: 749549.3.2762_5.peg or 749549.3.488_5.peg or 749549.3.5000_4.peg
   Rhea 14732; KEGG R01068; MetaNetX MNXR99459

6. Triose-Phosphate Isomerase, EC 5.3.1.1
   Dihydroxyacetone phosphate <=> Glyceraldehyde 3-phosphate  (cytosol)
   Genes: 749549.3.3735_45.peg
   KEGG R01015; MetaNetX MNXR104918

7. Glyceraldehyde-3-Phosphate Dehydrogenase, EC 1.2.1.12, 1.2.1.59
   Glyceraldehyde 3-phosphate + NAD+ + phosphate <=> 3-Phospho-D-glyceroyl phosphate + H+ + NADH  (cytosol)
   Genes: 749549.3.3905_11.peg
   Rhea 10303; KEGG R01061; MetaNetX MNXR100040

8. Acylphosphatase, EC 3.6.1.7
   3-Phospho-D-glyceroyl phosphate + H2O => 3-Phospho-D-glycerate + H+ + phosphate  (cytosol)
   Genes: HMPREF9552_RS0125245
   KEGG R01515; MetaNetX MNXR95410

9. Phosphoglycerate Kinase, EC 2.7.2.3
   3-Phospho-D-glycerate + ATP <=> 3-Phospho-D-glyceroyl phosphate + ADP  (cytosol)
   Genes: 749549.3.487_30.peg
   Rhea 14804; KEGG R01512; MetaNetX MNXR102538

10. Phosphoglycerate Mutase, EC 5.4.2.1, 5.4.2.11, 5.4.2.12
   D-Glycerate 2-phosphate <=> 3-Phospho-D-glycerate  (cytosol)
   Genes: 749549.3.1016_33.peg or 749549.3.2267_33.peg
   Rhea 15904; KEGG R01518; MetaNetX MNXR102547

11. Fructose-Bisphosphatase, EC 3.1.3.11
   D-Fructose 1,6-bisphosphate + H2O => D-Fructose 6-phosphate + phosphate  (cytosol)
   Genes: 749549.3.3278_8.peg or 749549.3.3741_10.peg or 749549.3.477_10.peg
   MetaNetX MNXR99465

12. Glucose-6-Phosphate Isomerase, EC 5.3.1.9
   D-Glucose 6-phosphate <=> D-Fructose 6-phosphate  (cytosol)
   Genes: 749549.3.3707_27.peg or 749549.3.3708_27.peg or 749549.3.3983_27.peg
   MetaNetX MNXR102535

13. Phosphoglucomutase, EC 5.4.2.2, 5.4.2.5, 5.4.2.8
   D-Glucose 1-phosphate <=> D-Glucose 6-phosphate  (cytosol)
   Genes: HMPREF9552_RS02320 or WP_001295675.1
   KEGG R08639; MetaNetX MNXR102548

14. Salicin 6 phosphate glucohydrolase, EC 3.2.1.86
   H2O + Salicin 6-phosphate => 2-(Hydroxymethyl)phenol + beta-D-glucose 6-phosphate  (cytosol)
   Genes: HMPREF9552_RS07420 or (HMPREF9552_RS22595 or WP_000110331.1 or WP_001513393.1 or WP_000078760.1) or (WP_000078760.1 or WP_000110331.1 or HMPREF9552_RS22595 or WP_001513393.1)
   MetaNetX MNXR54928

15. Arbutin 6-phosphate glucohydrolase, EC 3.2.1.86
   Arbutin 6-phosphate + H2O => D-Glucose 6-phosphate + Hydroquinone  (cytosol)
   Genes: WP_001513393.1 or WP_000110331.1 or HMPREF9552_RS22595 or WP_000078760.1
   MetaNetX MNXR80352

16. Arbutin 6-phosphate glucohydrolase, EC 3.2.1.86
   Arbutin 6-phosphate + H2O => beta-D-glucose 6-phosphate + Hydroquinone  (cytosol)
   Genes: HMPREF9552_RS07420 or (WP_000078760.1 or HMPREF9552_RS22595 or WP_000110331.1 or WP_001513393.1) or (WP_000110331.1 or HMPREF9552_RS22595 or WP_001513393.1 or WP_000078760.1)
   MetaNetX MNXR79708

17. alcohol dehydrogenase (ethanol), EC 1.1.1.1, 1.1.1.71
   Ethanol + NAD+ <=> Acetaldehyde + H+ + NADH  (cytosol)
   Genes: (HMPREF9552_RS09530 or WP_001058802.1 or HMPREF9552_RS22140 or WP_000645191.1 or HMPREF9552_RS12510 or HMPREF9552_RS20820 or WP_001362455.1 or HMPREF9552_RS23040) or (WP_001362455.1 or HMPREF9552_RS23040 or WP_000645191.1 or HMPREF9552_RS12510 or HMPREF9552_RS22140 or HMPREF9552_RS20820 or WP_001058802.1 or HMPREF9552_RS09530)
   Rhea 25293; KEGG R00754; MetaNetX MNXR95725

18. Aldehyde Dehydrogenase (Acetaldehyde, NAD), EC 1.2.1.3, 1.2.1.5
   Acetaldehyde + H2O + NAD+ => Acetate + 2 H+ + NADH  (cytosol)
   Genes: WP_001075682.1 or WP_001309845.1 or WP_000115926.1 or WP_000153502.1
   Rhea 25297; KEGG R00710; MetaNetX MNXR95749

19. Acetyl Coenzyme A Synthetase, EC 6.2.1.1
   Acetate + ATP + CoA => Acetyl-CoA + AMP + Diphosphate  (cytosol)
   Genes: WP_000078200.1 or HMPREF9552_RS17540
   Rhea 23179; KEGG R00235; MetaNetX MNXR95413

20. pyruvate dehydrogenase (dihydrolipoamide) reversible, EC 2.3.1.12
   S-Acetyldihydrolipoamide + CoA <=> Acetyl-CoA + dihydrolipoamide  (cytosol)
   Genes: HMPREF9552_RS03670
   MetaNetX MNXR55828

21. pyruvate dehydrogenase (dihydrolipoamide dehydrogenase), EC 1.8.1.4
   dihydrolipoamide + NAD+ => H+ + lipoamide + NADH  (cytosol)
   Genes: HMPREF9552_RS03675 or HMPREF9552_RS03675 or HMPREF9552_RS22260
   MetaNetX MNXR55548

22. aldehyde dehydrogenase D glyceraldehyde NAD
   D-Glyceraldehyde + H2O + NAD+ => D-glycerate + 2 H+ + NADH  (cytosol)
   Genes: WP_000115926.1 or WP_000153502.1 or WP_001309845.1 or WP_001075682.1

23. 6-phospho-beta-glucosidase, EC 3.2.1.86
   6-Phospho-beta-D-glucosyl-(1,4)-D-glucose + H2O => D-Glucose 6-phosphate + D-glucose  (cytosol)
   Genes: (WP_001513393.1 or WP_000110331.1 or HMPREF9552_RS22595 or WP_000078760.1) or (WP_000078760.1 or WP_001513393.1 or HMPREF9552_RS22595 or WP_000110331.1)
   MetaNetX MNXR93692

24. aldose 1-epimerase (glucose), reversible, EC 5.1.3.3
   beta D-glucose <=> D-glucose  (cytosol)
   Genes: (HMPREF9552_RS14370 or WP_001167544.1) or HMPREF9552_RS14355
   MetaNetX MNXR93728

25. Hexokinase (D-Glucose:ATP), EC 2.7.1.1, 2.7.1.2
   ATP + D-glucose => ADP + D-Glucose 6-phosphate + H+  (cytosol)
   Genes: HMPREF9552_RS01640 or WP_000170346.1
   Rhea 17828; KEGG R00299; MetaNetX MNXR100612

26. Enolase, EC 4.2.1.11
   D-Glycerate 2-phosphate <=> H2O + Phosphoenolpyruvate  (cytosol)
   Genes: 749549.3.2203_3.peg
   Rhea 10167; KEGG R00658; MetaNetX MNXR97932

27. Pyruvate Kinase, EC 2.7.1.40
   ADP + H+ + Phosphoenolpyruvate => ATP + Pyruvate  (cytosol)
   Genes: 749549.3.3131_36.peg or 749549.3.5173_36.peg
   Rhea 18160; KEGG R00200; MetaNetX MNXR103371

28. L-Lactate Dehydrogenase, EC 1.1.1.27
   L-lactate + NAD+ <=> H+ + NADH + Pyruvate  (cytosol)
   Genes: HMPREF9552_RS12260 or HMPREF9552_RS12260
   Rhea 23447; KEGG R00703; MetaNetX MNXR101040

29. phosphoenolpyruvate synthase, EC 2.7.9.2
   ATP + H2O + Pyruvate => AMP + 2 H+ + Phosphoenolpyruvate + phosphate  (cytosol)
   Genes: HMPREF9552_RS13220 or WP_000069361.1
   MetaNetX MNXR4414

30. fructose-1-phosphate kinase, EC 2.7.1.56
   ATP + D-Fructose 1-phosphate => ADP + D-Fructose 1,6-bisphosphate + H+  (cytosol)
   Genes: ((WP_000091268.1 or HMPREF9552_RS16330) and unknown gene) or (WP_000053399.1 or HMPREF9552_RS14365)
   MetaNetX MNXR2301

31. Glucose-1-phosphatase, irreversible
   D-Glucose 1-phosphate + H2O => D-glucose + phosphate  (cytosol)
   Genes: HMPREF9552_RS09225

32. glucose-1-phosphate adenylyltransferase, EC 2.7.7.27
   ATP + D-Glucose 1-phosphate + H+ => ADP alpha-D-glucoside(2-) + Diphosphate  (cytosol)
   Genes: (WP_000253975.1 or HMPREF9552_RS11750) and unknown gene
   MetaNetX MNXR33815

33. ATPD-glucose 6-phosphotransferase, EC 2.7.1.1
   ATP + beta D-glucose => ADP + beta-D-glucose 6-phosphate + H+  (cytosol)
   Genes: WP_000170346.1 or HMPREF9552_RS01640
   MetaNetX MNXR5673

34. 3-Phospho-D-erythronate hydro-lyase
   3-Phospho-D-erythronate <=> H2O + Phosphoenol-4-deoxy-3-tetrulosonate  (cytosol)
   Genes: HMPREF9552_RS19635 or WP_001255627.1

35. Phosphofructokinase, EC 2.7.1.11
   ATP + D-Tagatose 6-phosphate => ADP + H+ + D-Tagatose 1,6-biphosphate  (cytosol)
   Genes: (unknown gene and (WP_000091268.1 or HMPREF9552_RS16330)) or HMPREF9552_RS07680 or (HMPREF9552_RS14365 or WP_000053399.1)
   MetaNetX MNXR4173